One subsystem of panAcinetobacter_haemolyticus (opencobra/cobratoolbox), a genome-scale metabolic model of an organism or community that the file does not name: 3 reactions and 1 gene.

- H2O + 1D-myo-inositol 1-phosphate(2-) => myo-inositol + phosphate in the cytosol. Myo-Inositol 1-Phosphatase (EC 3.1.3.25), encoded by g.31235.CDS.783.
- H2O + 1D-myo-inositol 3-phosphate(2-) => myo-inositol + phosphate in the cytosol. Myo-Inositol 3-Phosphatase (EC 3.1.3.25), encoded by g.31235.CDS.783.
- H2O + 1D-myo-inositol 4-phosphate(2-) => myo-inositol + phosphate in the cytosol. Myo-Inositol 4-Phosphatase (EC 3.1.3.25), encoded by g.31235.CDS.783.

Subsystem: Inositol phosphate metabolism